blankName (saracardoso/Metabolic_Models): Cholesterol metabolism
Organism: Homo sapiens
57 reactions and 31 genes.

reaction | equation | compartment | EC | gene rule | PMID
MAR01437 | acetoacetyl-CoA + acetyl-CoA + H2O => CoA + H+ + HMG-CoA | cytosol | 2.3.3.10 | HMGCS1 | 7913309, 11087424, 11108725, 1358203, 7893153
MAR01451 | (R)-5-diphosphomevalonate + ATP => ADP + CO2 + isopentenyl-pPP + Pi | cytosol | 4.1.1.33 | MVD | 8626466, 11108725, 12121718, 12520181, 12736493, 12913254, 14972328, 15467276, 17180682, 8626466, 9375384
MAR01457 | dimethylallyl-PP + isopentenyl-pPP => geranyl-PP + PPi | cytosol | 2.5.1.1, 2.5.1.10, 2.5.1.29 | GGPS1 or FDPS | 10026212, 9741684, 16684881, 11108725, 12121718, 17180682, 7295734, 8119922, 8188698
MAR01460 | geranyl-PP + isopentenyl-pPP => farnesyl-PP + PPi | cytosol | 2.5.1.1, 2.5.1.10, 2.5.1.29 | GGPS1 or FDPS | 10026212, 9741684, 16684881, 11108725, 12121718, 17180682, 7295734, 8119922, 8188698
MAR01531 | H+ + NADH + O2 + provitamin D3 => 27alpha-hydroxy-7-dehydrocholesterol + H2O + NAD+ | cytosol | 1.14.13.15 | CYP27A1 | 11254748, 12581873
MAR01570 | H+ + NADPH + zymosterol => cholestenol + NADP+ | cytosol | 1.3.1.72 | DHCR24 | 12162789, 9291139, 9638657 Closed in the default model.
MAR01577 | HMG-CoA => acetoacetate + acetyl-CoA | mitochondria | 4.1.3.4 | HMGCL or HMGCLL1 | 8440722, 164460, 8440722 Closed in the default model.
MAR01576 | acetoacetate + ATP + CoA => acetoacetyl-CoA + AMP + PPi | mitochondria | 6.2.1.16 | AACS | 4073493
MAR03105 | acetoacetyl-CoA + CoA <=> 2 acetyl-CoA | peroxisome | 2.3.1.9 | ACAT2 | 10064897, 10806397, 1121274, 11330060, 15733928, 1679347, 16927236, 17236799, 1735445, 1979337, 3194209, 6131897, 6378901, 7911016, 8241273
MAR04630 | 2 H+ + HMG-CoA + 2 NADPH => (R)-mevalonate + CoA + 2 NADP+ | peroxisome | 1.1.1.34 | HMGCR | 10698924, 11108725, 12454262, 3745272, 3883347 Closed in the default model.
MAR01520: Mevalonate Kinase (ATP) | (R)-mevalonate + ATP => ADP + H+ + (R)-5-phosphomevalonate | peroxisome | 2.7.1.36 | MVK | 11111079
MAR01628: Phosphomevalonate Kinase | ATP + (R)-5-phosphomevalonate => ADP + (R)-5-diphosphomevalonate | peroxisome | 2.7.4.2 | PMVK | 11111079
MAR00441: Diphosphomevalonate Decarboxylase | ATP + (R)-5-diphosphomevalonate => ADP + CO2 + isopentenyl-pPP + Pi | peroxisome | 4.1.1.33 | MVD | 8188698
MAR00285: Dimethylallyltranstransferase | isopentenyl-pPP + dimethylallyl-PP => PPi + geranyl-PP | peroxisome | 2.5.1.1 | FDPS | 8188698
MAR01397: Geranyltranstransferase | isopentenyl-pPP + geranyl-PP => PPi + farnesyl-PP | peroxisome | 2.5.1.10 | FDPS | 8188698
MAR01468: Isopentenyl-Diphosphate D-Isomerase | isopentenyl-pPP <=> dimethylallyl-PP | peroxisome | 5.3.3.2 | IDI1 or IDI2 | 11111079
MAR01449: Hydroxymethylglutaryl Coenzyme A Lyase | HMG-CoA => acetyl-CoA + acetoacetate | peroxisome | 4.1.3.4 | HMGCL | 11111079
MAR01497: Cytochrome P450 Lanosterol 14-Alpha-Demethylase (NADP) | 2 H+ + lanosterol + 3 NADPH + 3 O2 => 4,4-dimethyl-5alpha-cholesta-8,14,24-trien-3beta-ol + formate + 4 H2O + 3 NADP+ | cytosol | 1.14.14.1 | CYP4F8 | 10405341
MAR01578: Cholesterol Monooxygenase | cholesterol + H+ + NADPH + O2 => H2O + NADP+ + 20-hydroxycholesterol | mitochondria | - | - | 1525048 Closed in the default model.
MAR01715: Squalene Synthase | H+ + NADPH + 2 farnesyl-PP => NADP+ + 2 PPi + squalene | endoplasmic reticulum | 2.5.1.21 | FDFT1 | 1318747
MAR01714: Squalene Epoxidase, Endoplasmic Reticular (NADP) | H+ + NADPH + O2 + squalene => H2O + NADP+ + squalene 2,3-oxide | endoplasmic reticulum | 1.14.99.7 | SQLE | 1964954
MAR01498: Lanosterol Synthase | squalene 2,3-oxide => lanosterol | endoplasmic reticulum | 5.4.99.7 | LSS | 17925399, 17925400, 18830876, 18830877
MAR02200: Lanosterol, NADPH:Oxygen Oxidoreductase (14-Methyl Cleaving) | 2 H+ + 3 NADPH + 3 O2 + lanosterol => formate + 4 H2O + 3 NADP+ + 4,4-dimethyl-5alpha-cholesta-8,14,24-trien-3beta-ol | endoplasmic reticulum | 1.14.13.70 | CYP51A1 | 11969204, 7946524
MAR00101: C-14 Sterol Reductase | H+ + NADPH + 4,4-dimethyl-5alpha-cholesta-8,14,24-trien-3beta-ol => NADP+ + 14-demethyllanosterol | endoplasmic reticulum | 1.3.1.70 | TM7SF2 | 16784888
MAR00116: C-4 Sterol Methyl Oxidase (4, 4-Dimethylzymosterol) | 3 H+ + 3 NADPH + 3 O2 + 14-demethyllanosterol => 4 H2O + 3 NADP+ + 4alpha-carboxy-4beta-methyl-5alpha-cholesta-8,24-dien-3beta-ol | endoplasmic reticulum | 4.2.1.17 | MSMO1 | -
MAR00113: C-3 Sterol Dehydrogenase (4-Methylzymosterol) | NADP+ + 4alpha-carboxy-4beta-methyl-5alpha-cholesta-8,24-dien-3beta-ol => CO2 + H+ + NADPH + 3-keto-4-methylzymosterol | endoplasmic reticulum | - | NSDHL | 10710235, 14506130
MAR00117: C-4 Methyl Sterol Oxidase | NADP+ + O2 + 3-keto-4-methylzymosterol => CO2 + H+ + NADPH + Zymosterol Intermediate 2 | endoplasmic reticulum | - | NSDHL | - Closed in the default model.
MAR00115: C-3 Sterol Keto Reductase (Zymosterol) | H+ + NADPH + Zymosterol Intermediate 2 => NADP+ + zymosterol | endoplasmic reticulum | 4.2.1.17 | HSD17B4 | 12829805
MAR00443: 3-Beta-Hydroxysteroid-Delta (8), Delta (7)-Isomerase | zymosterol => 5alpha-cholesta-7,24-dien-3beta-ol | endoplasmic reticulum | 5.3.3.5 | EBP | 10391219
MAR01508: Lathosterol Oxidase | H+ + NADPH + O2 + 5alpha-cholesta-7,24-dien-3beta-ol => 2 H2O + NADP+ + 7-dehydrodesmosterol | endoplasmic reticulum | 1.3.3.2 | SC5D | 10344195 Closed in the default model.
MAR00227: 7-Dehydrocholesterol Reductase | H+ + NADPH + 7-dehydrodesmosterol => NADP+ + desmosterol | endoplasmic reticulum | 1.3.1.21 | DHCR7 | 9465114 Closed in the default model.
MAR00222: 24-Dehydrocholesterol Reductase [Precursor] | FADH2 + desmosterol => cholesterol + FAD | endoplasmic reticulum | 2.3.1.42 | DHCR24 | 17984220, 19520779, 19520780 Closed in the default model.
MAR08218: Desmosterol Reductase | H+ + NADPH + desmosterol => cholesterol + NADP+ | endoplasmic reticulum | - | DHCR24 | 17015489, 18216769, 6833883, 11229876 Closed in the default model.
MAR02206: Lanosterol D24-Reductase | NADP+ + lathosterol <=> H+ + NADPH + 5alpha-cholesta-7,24-dien-3beta-ol | endoplasmic reticulum | 1.3.1.72 | DHCR24 | 7946524
MAR02337: Delta24-Sterol Reductase | H+ + NADPH + zymosterol => NADP+ + cholestenol | endoplasmic reticulum | 1.3.1.72 | DHCR24 | 12162789, 9291139, 9638657 Closed in the default model.
MAR00445: 3-Beta-Hydroxysteroid-Delta (8), Delta (7)-Isomerase | cholestenol => lathosterol | endoplasmic reticulum | 5.3.3.5 | EBP | 10391219
MAR01510: Lathosterol Oxidase | H+ + NADPH + O2 + lathosterol => 2 H2O + NADP+ + provitamin D3 | endoplasmic reticulum | 1.3.3.2 | SC5D or CYP7A1 | 10344195 Closed in the default model.
MAR00228: 7-Dehydrocholesterol Reductase | H+ + NADPH + provitamin D3 => cholesterol + NADP+ | endoplasmic reticulum | 1.3.1.21 | DHCR7 | 15670717 Closed in the default model.
MAR02339: 5Alpha-Cholest-7-En-3Beta-Ol Delta7-Delta8-Isomerase | lathosterol <=> cholestenol | endoplasmic reticulum | 5.3.3.5 | EBP | 12133002, 4475632, 5810070
MAR00118: C-4 Methyl Sterol Oxidase | NAD+ + O2 + 3-keto-4-methylzymosterol => CO2 + H+ + NADH + Zymosterol Intermediate 2 | endoplasmic reticulum | - | MSMO1 or NSDHL | -
MAR02301: Hydroxysteroid (17-Beta) Dehydrogenase 7 | 3 H+ + NADP+ + 3-keto-4-methylzymosterol <=> NADPH + 4alpha-methylzymosterol | endoplasmic reticulum | 1.1.1.270 | HSD17B7 | 10544267, 12732193, 12829805
MAR02302: Biosynthesis of Steroids Enzyme Catalyzed | 2 H2O + 4alpha-methylzymosterol => CO2 + 6 H+ + zymosterol | endoplasmic reticulum | - | - | 11108725
MAR00114: C-3 Sterol Dehydrogenase (4-Methylzymosterol) | NAD+ + 4alpha-carboxy-4beta-methyl-5alpha-cholesta-8,24-dien-3beta-ol => CO2 + H+ + NADH + 3-keto-4-methylzymosterol | endoplasmic reticulum | - | NSDHL | 12829805
MAR02199: 4, 4-Dimethyl-5A-Cholesta-8, 24-Dien-3B-Ol:NADP+ D14-Oxidoreductase | NADP+ + 14-demethyllanosterol <=> H+ + NADPH + 4,4-dimethyl-5alpha-cholesta-8,14,24-trien-3beta-ol | endoplasmic reticulum | 1.3.1.70 | TM7SF2 | 11969204, 7946524
MAR02300: Methylsterol Monooxygenase | H+ + NADPH + 2 O2 + 14-demethyllanosterol => 2 H2O + NADP+ + 4alpha-carboxy-4beta-methyl-5alpha-cholesta-8,24-dien-3beta-ol | endoplasmic reticulum | 1.14.13.72 | - | 14653780, 6299366, 7430141 Closed in the default model.
MAR02147: Presqualene Diphosphate:Farnesyl-Diphosphate Farnesyltransferase | H+ + NADPH + presqualene-PP <=> NADP+ + PPi + squalene | endoplasmic reticulum | 2.5.1.21 | FDFT1 | 10449533, 1527001, 7864626, 8509416
MAR02026: Farnesyl-Diphosphate:Farnesyl-Diphosphate Farnesyltransferase | 2 farnesyl-PP <=> PPi + presqualene-PP | endoplasmic reticulum | 2.5.1.21 | FDFT1 | 11108725, 1527001, 17180682, 7864626, 8509416
MAR03536: RE3180C | 3 24,25-dihydrolanosterol + CO2 <=> 2 H2O + 3 4,4-Dimethylcholesta-8(9),14-Dien-3Beta-Ol + 4 One Carbon Unit | cytosol | - | - | 11111101
MAR03420: Delta14-Sterol Reductase | H+ + NADPH + 4,4-Dimethylcholesta-8(9),14-Dien-3Beta-Ol <=> 4,4-dimethyl-5alpha-cholesta-8-en-3-beta-ol + NADP+ | cytosol | 1.3.1.70 | TM7SF2 | 11111101
MAR03598: RE3181C | CO2 + 3 lanosterol => 3 4,4-dimethyl-5alpha-cholesta-8,14,24-trien-3beta-ol + 2 H2O + 4 One Carbon Unit | cytosol | - | - | 11111101
MAR09942: Hydrolysis of 1-Gamma-Linolenoyl-Cholesterol, Cholesterol-Ester (18:3, Delta 6, 9, 12) | H2O + 1-Gamma-Linolenoyl-Cholesterol, Cholesterol-Ester (18:3, Delta 6, 9, 12) => cholesterol + gamma-linolenate + H+ | lysosome | 3.1.1.13 | LIPA or CEL | 377822 Closed in the default model.
MAR09943: Hydrolysis of 1-Linoleoyl-Cholesterol, Cholesterol-Ester (18:2, Delta 9, 12) | H2O + 1-Linoleoyl-Cholesterol, Cholesterol-Ester (18:2, Delta 9, 12) => cholesterol + H+ + linoleate | lysosome | 3.1.1.13 | LIPA or CEL | 377822 Closed in the default model.
MAR09944: Hydrolysis of 1-Vaccenoyl-Cholesterol, Cholesterol-Ester (18:1, Delta 11) | H2O + 1-Vaccenoyl-Cholesterol, Cholesterol-Ester (18:1, Delta 11) => cholesterol + cis-vaccenic acid + H+ | lysosome | 3.1.1.13 | LIPA or CEL | 377822 Closed in the default model.
MAR09945: Hydrolysis of 1-Timnodnoyl-Cholesterol, Cholesterol-Ester (20:5, Delta 5, 8, 11, 14, 17) | H2O + 1-Timnodnoyl-Cholesterol, Cholesterol-Ester (20:5, Delta 5,8,11,14,17) => cholesterol + EPA + H+ | lysosome | 3.1.1.13 | LIPA or CEL | 377822 Closed in the default model.
MAR09946: Hydrolysis of Cholesteryl Arachidonate, Cholesterol-Ester (20:4, Delta 5, 8, 11, 14) | H2O + Cholesteryl Arachidonate, Cholesterol-Ester (20:4, Delta 5,8,11,14) => arachidonate + cholesterol + H+ | lysosome | 3.1.1.13 | LIPA or CEL | 377822 Closed in the default model.
MAR09947: Hydrolysis of Cholesteryl Docosahexanoate, Cholesterol-Ester (22:6, Delta 4, 7, 10, 13, 16, 19) | H2O + Cholesteryl Docosahexanoate, Cholesterol-Ester (22:6, Delta 4,7,10,13,16,19) => cholesterol + DHA + H+ | lysosome | 3.1.1.13 | LIPA or CEL | 377822 Closed in the default model.
MAR11506: Formation of Mevalonate-Lactone | (R)-mevalonate + H+ => H2O + Mevalonate-Lactone | cytosol | - | - | 11522061 Closed in the default model.